A KEGG organism pathway
Organism: Mycobacterium tuberculosis EAI5/NITR206 (Prokaryotes > Bacteria > Actinomycetota > Mycobacterium)
The steps and any description are KEGG's general ones. This genome's genes are matched to them by orthology.

## Reaction sequence 1
Step 1: alpha-D-Glucose => alpha-D-Glucose 6-phosphate. ATP + alpha-D-Glucose <=> ADP + alpha-D-Glucose 6-phosphate (R01786, EC 2.7.1.2). Catalysed by glucokinase: J114_03475. Alternatively: Polyphosphate + alpha-D-Glucose <=> Polyphosphate + alpha-D-Glucose 6-phosphate (R02189, EC 2.7.1.63). Catalysed by polyphosphate glucokinase: J114_14420.
Step 2: alpha-D-Glucose 6-phosphate <=> D-Fructose 6-phosphate (R13199, EC 5.3.1.9). Catalysed by glucose-6-phosphate isomerase: pgi (J114_05065).
Step 3: D-Fructose 6-phosphate => D-Fructose 1,6-bisphosphate. ATP + D-Fructose 6-phosphate <=> ADP + D-Fructose 1,6-bisphosphate (R00756, EC 2.7.1.11). Catalysed by 6-phosphofructokinase 2: J114_10855; ATP-dependent phosphofructokinase / diphosphate-dependent phosphofructokinase: J114_16085.
Step 4: D-Fructose 1,6-bisphosphate <=> Glycerone phosphate + D-Glyceraldehyde 3-phosphate (R01068, EC 4.1.2.13). Catalysed by fructose-bisphosphate aldolase, class II: J114_01940.
Step 5: Glycerone phosphate <=> D-Glyceraldehyde 3-phosphate. D-Glyceraldehyde 3-phosphate <=> Glycerone phosphate (R01015, EC 5.3.1.1). Catalysed by triosephosphate isomerase (TIM): tpiA (J114_07705).
Step 6: D-Glyceraldehyde 3-phosphate <=> 3-Phospho-D-glyceroyl phosphate. D-Glyceraldehyde 3-phosphate + Orthophosphate + NAD+ <=> 3-Phospho-D-glyceroyl phosphate + NADH + H+ (R01061, EC 1.2.1.12). Catalysed by glyceraldehyde 3-phosphate dehydrogenase (phosphorylating): J114_07695.
Step 7: 3-Phospho-D-glyceroyl phosphate <=> 3-Phospho-D-glycerate. ATP + 3-Phospho-D-glycerate <=> ADP + 3-Phospho-D-glyceroyl phosphate (R01512, EC 2.7.2.3). Catalysed by phosphoglycerate kinase: pgk (J114_07700).
Step 8: 3-Phospho-D-glycerate <=> 2-Phospho-D-glycerate. 2-Phospho-D-glycerate <=> 3-Phospho-D-glycerate (R01518, EC 5.4.2.11). Catalysed by 2,3-bisphosphoglycerate-dependent phosphoglycerate mutase: gpmA (J114_02605).
Step 9: 2-Phospho-D-glycerate <=> Phosphoenolpyruvate. 2-Phospho-D-glycerate <=> Phosphoenolpyruvate + H2O (R00658, EC 4.2.1.11). Catalysed by enolase 1/2/3: eno (J114_05500).
Step 10: Phosphoenolpyruvate => Pyruvate. ATP + Pyruvate <=> ADP + Phosphoenolpyruvate (R00200, EC 2.7.1.40). Catalysed by pyruvate kinase: J114_08645.

## Reaction sequence 2
Step 1: Oxaloacetate => Phosphoenolpyruvate. GTP + Oxaloacetate <=> GDP + Phosphoenolpyruvate + CO2 (R00431, EC 4.1.1.32). Catalysed by phosphoenolpyruvate carboxykinase (GTP): J114_01160. Alternatively: ITP + Oxaloacetate <=> IDP + Phosphoenolpyruvate + CO2 (R00726, EC 4.1.1.32). Catalysed by phosphoenolpyruvate carboxykinase (GTP): J114_01160.
Step 2: Phosphoenolpyruvate <=> 2-Phospho-D-glycerate. Reaction R00658 (eno), as in step 9 of reaction sequence 1.
Step 3: 2-Phospho-D-glycerate <=> 3-Phospho-D-glycerate. Reaction R01518 (gpmA), as in step 8 of reaction sequence 1.
Step 4: 3-Phospho-D-glycerate <=> 3-Phospho-D-glyceroyl phosphate. Reaction R01512 (pgk), as in step 7 of reaction sequence 1.
Step 5: 3-Phospho-D-glyceroyl phosphate <=> D-Glyceraldehyde 3-phosphate. Reaction R01061 (J114_07695), as in step 6 of reaction sequence 1.
Step 6: D-Glyceraldehyde 3-phosphate <=> Glycerone phosphate. Reaction R01015 (tpiA), as in step 5 of reaction sequence 1.
Step 7: Glycerone phosphate + D-Glyceraldehyde 3-phosphate <=> D-Fructose 1,6-bisphosphate. Reaction R01068 (J114_01940), as in step 4 of reaction sequence 1.
Step 8: D-Fructose 1,6-bisphosphate => D-Fructose 6-phosphate. D-Fructose 1,6-bisphosphate + H2O <=> D-Fructose 6-phosphate + Orthophosphate (R00762, EC 3.1.3.11). Catalysed by fructose-1,6-bisphosphatase II: glpX (J114_05940).

## Reaction sequence 3
Step 1: Pyruvate + Thiamin diphosphate => 2-(alpha-Hydroxyethyl)thiamine diphosphate. Pyruvate + Thiamin diphosphate <=> 2-(alpha-Hydroxyethyl)thiamine diphosphate + CO2 (R00014, EC 1.2.4.1). Catalysed by pyruvate dehydrogenase E1 component: aceE (J114_12015).
Step 2: 2-(alpha-Hydroxyethyl)thiamine diphosphate + Enzyme N6-(lipoyl)lysine <=> [Dihydrolipoyllysine-residue acetyltransferase] S-acetyldihydrolipoyllysine + Thiamin diphosphate (R03270, EC 1.2.4.1). Catalysed by pyruvate dehydrogenase E1 component: aceE.
Step 3: [Dihydrolipoyllysine-residue acetyltransferase] S-acetyldihydrolipoyllysine <=> Acetyl-CoA + Enzyme N6-(dihydrolipoyl)lysine. Acetyl-CoA + Enzyme N6-(dihydrolipoyl)lysine <=> CoA + [Dihydrolipoyllysine-residue acetyltransferase] S-acetyldihydrolipoyllysine (R02569, EC 2.3.1.12). Catalysed by pyruvate dehydrogenase E2 component (dihydrolipoyllysine-residue acetyltransferase): J114_11860.
* Alternative to steps 1-3: Pyruvate => Acetyl-CoA. Pyruvate + CoA + NAD+ <=> Acetyl-CoA + CO2 + NADH + H+ (R00209, EC 1.2.1.104). Catalysed by pyruvate dehydrogenase E1 component: aceE; dihydrolipoyl dehydrogenase: J114_02460; pyruvate dehydrogenase E2 component (dihydrolipoyllysine-residue acetyltransferase): J114_11860. Alternatively: 2 Reduced ferredoxin + Acetyl-CoA + CO2 + 2 H+ <=> 2 Oxidized ferredoxin + Pyruvate + CoA (R01196, EC 1.2.7.11). Catalysed by 2-oxoglutarate/2-oxoacid ferredoxin oxidoreductase subunit alpha: J114_13150; 2-oxoglutarate/2-oxoacid ferredoxin oxidoreductase subunit beta: J114_13145.
Step 4: Enzyme N6-(dihydrolipoyl)lysine <=> Enzyme N6-(lipoyl)lysine. Enzyme N6-(dihydrolipoyl)lysine + NAD+ <=> Enzyme N6-(lipoyl)lysine + NADH + H+ (R07618, EC 1.8.1.4). Catalysed by dihydrolipoyl dehydrogenase: J114_02460.

## Further reactions
* beta-D-Glucose => beta-D-Glucose 6-phosphate. ATP + beta-D-Glucose <=> ADP + beta-D-Glucose 6-phosphate (R01600, EC 2.7.1.2). Catalysed by glucokinase: J114_03475.
* beta-D-Glucose => beta-D-Glucose 6-phosphate. Polyphosphate + beta-D-Glucose <=> Polyphosphate + beta-D-Glucose 6-phosphate (R02187, EC 2.7.1.63). Catalysed by polyphosphate glucokinase: J114_14420.
* alpha-D-Glucose 6-phosphate <=> beta-D-Glucose 6-phosphate (R02739, EC 5.3.1.9). Catalysed by glucose-6-phosphate isomerase: pgi.
* alpha-D-Glucose 6-phosphate <=> beta-D-Fructose 6-phosphate (R02740, EC 5.3.1.9). Catalysed by glucose-6-phosphate isomerase: pgi.
* D-Fructose 6-phosphate <=> D-Fructose 1,6-bisphosphate. Diphosphate + D-Fructose 6-phosphate <=> Orthophosphate + D-Fructose 1,6-bisphosphate (R00764, EC 2.7.1.90). Catalysed by ATP-dependent phosphofructokinase / diphosphate-dependent phosphofructokinase: J114_16085.
* Pyruvate <=> Phosphoenolpyruvate. ATP + Pyruvate + Orthophosphate <=> AMP + Phosphoenolpyruvate + Diphosphate (R00206, EC 2.7.9.1). Catalysed by pyruvate, orthophosphate dikinase: J114_06080.
* Acetate => Acetyl-CoA. ATP + Acetate + CoA <=> AMP + Diphosphate + Acetyl-CoA (R00235, EC 6.2.1.1). Catalysed by acetyl-CoA synthetase: J114_19590.
* Acetaldehyde <=> Acetate. Acetaldehyde + NAD+ + H2O <=> Acetate + NADH + H+ (R00710, EC 1.2.1.3). Catalysed by aldehyde dehydrogenase (NAD+): J114_00810, J114_01225, J114_04100.
* Acetaldehyde <=> Acetate. Acetaldehyde + NADP+ + H2O <=> Acetate + NADPH + H+ (R00711, EC 1.2.1.-). Catalysed by aldehyde dehydrogenase: J114_02440.
* Ethanol <=> Acetaldehyde. Ethanol + NADP+ <=> Acetaldehyde + NADPH + H+ (R00746, EC 1.1.1.2). Catalysed by alcohol dehydrogenase (NADP+): J114_16285.
* Ethanol <=> Acetaldehyde. Ethanol + NAD+ <=> Acetaldehyde + NADH + H+ (R00754, EC 1.1.1.1). Catalysed by alcohol dehydrogenase: J114_08220; S-(hydroxymethyl)glutathione dehydrogenase / alcohol dehydrogenase: J114_04065; alcohol dehydrogenase, propanol-preferring: J114_09925.
* D-Glucose 1-phosphate <=> alpha-D-Glucose 6-phosphate (R00959, EC 5.4.2.2). Catalysed by phosphoglucomutase: J114_16410.

## Compounds on the reference map, across all species
Pyruvate; Acetyl-CoA; D-Glucose; Acetate; Oxaloacetate; Thiamin diphosphate; Phosphoenolpyruvate; Acetaldehyde; D-Fructose 6-phosphate; D-Glucose 1-phosphate; Glycerone phosphate; D-Glyceraldehyde 3-phosphate; (S)-Lactate; 3-Phospho-D-glycerate; beta-D-Glucose; 3-Phospho-D-glyceroyl phosphate; alpha-D-Glucose; D-Fructose 1,6-bisphosphate; Ethanol; 2-Phospho-D-glycerate; alpha-D-Glucose 6-phosphate; 2,3-Bisphospho-D-glycerate; beta-D-Glucose 6-phosphate; Salicin; 2-(alpha-Hydroxyethyl)thiamine diphosphate; Arbutin; Arbutin 6-phosphate; Salicin 6-phosphate; Enzyme N6-(lipoyl)lysine; Enzyme N6-(dihydrolipoyl)lysine; [Dihydrolipoyllysine-residue acetyltransferase] S-acetyldihydrolipoyllysine

Name of this pathway: Glycolysis / Gluconeogenesis - Mycobacterium tuberculosis EAI5/NITR206
KEGG pathway mtue00010
Class: Metabolism > Carbohydrate metabolism

Glycolysis is the process of converting glucose into pyruvate and generating small amounts of ATP (energy) and NADH (reducing power). It is a central pathway that produces important precursor metabolites: six-carbon compounds of glucose-6P and fructose-6P and three-carbon compounds of glycerone-P, glyceraldehyde-3P, glycerate-3P, phosphoenolpyruvate, and pyruvate. Acetyl-CoA, another important precursor metabolite, is produced by oxidative decarboxylation of pyruvate. When the enzyme genes of this pathway are examined in completely sequenced genomes, the reaction steps of three-carbon compounds from glycerone-P to pyruvate form a conserved core module, which is found in almost all organisms and which sometimes contains operon structures in bacterial genomes. Gluconeogenesis is a synthesis pathway of glucose from noncarbohydrate precursors. It is essentially a reversal of glycolysis with minor variations of alternative paths.

## Modules complete in this genome
* Glycolysis, core module involving three-carbon compounds (M00002)
* Gluconeogenesis, oxaloacetate => fructose-6P (M00003)
* Glycolysis (Embden-Meyerhof pathway), glucose => pyruvate (M00001)
* Pyruvate oxidation, pyruvate => acetyl-CoA (M00307)

## Related pathways
* Citrate cycle (TCA cycle); Pentose phosphate pathway; Starch and sucrose metabolism; Pyruvate metabolism; Propanoate metabolism; Carbon fixation by Calvin cycle
